# De Novo Triacylglycerol Biosynthesis TG(22:4(7Z,10Z,13Z,16Z)/18:3(9Z,12Z,15Z)/22:6(4Z,7Z,10Z,13Z,16Z,19Z)) (PW140126)

Organism: Mus musculus
Category: Metabolic
Propagated by homology from PW026270

## Description
A triglyceride (TG, triacylglycerol, TAG, or triacylglyceride) is an ester derived from glycerol and three fatty acids. Triglycerides are the main constituents of body fat in humans and other animals, as well as vegetable fat. They are also present in the blood to enable the bidirectional transference of adipose fat and blood glucose from the liver, and are a major component of human skin oils. (Wikipedia) De novo biosynthesis of triglycerides is also known as the phosphatidic acid pathway, and it is mainly associated with the liver and adipose tissue. All membrane-localized enzymes are coloured dark green in the image. First, dihydroxyacetone phosphate (or glycerone phosphate) from glycolysis is used by the cytosolic enzyme glycerol-3-phosphate dehydrogenase [NAD(+)] to synthesize sn-glycerol 3-phosphate. Second, the mitochondrial outer membrane enzyme glycerol-3-phosphate acyltransferase esterifies an acyl-group to the sn-1 position of sn-glycerol 3-phosphate to form 1-acyl-sn-glycerol 3-phosphate (lysophosphatidic acid or LPA). The next three steps are localized to the endoplasmic reticulum membrane. The enzyme 1-acyl-sn-glycerol-3-phosphate acyltransferase converts LPA into phosphatidic acid (1,2-diacyl-sn-glycerol 3-phosphate) by esterifying an acyl-group to the sn-2 position of the glycerol backbone. Next, magnesium-dependent phosphatidate phosphatase catalyzes the conversion of phosphatidic acid into diacylglycerol. Last, the enzyme diacylglycerol O-acyltransferase synthesizes triacylglycerol from diacylglycerol and a fatty acyl-CoA.

## Proteins
Glycerol-3-phosphate dehydrogenase [NAD(+)], cytoplasmic (Gpd1, P13707); Glycerol-3-phosphate dehydrogenase [NAD(+)], cytoplasmic (Gpd1, Q5DTS5); Glycerol-3-phosphate acyltransferase; 1-acyl-sn-glycerol-3-phosphate acyltransferase

## Genes in the diagram
Gpam, Agpat1, Lpin1, Dgat1

## Metabolites
Adrenoyl-CoA; Coenzyme A; DG(22:4(7Z,10Z,13Z,16Z)/18:3(9Z,12Z,15Z)/0:0); Dihydroxyacetone phosphate; Docosahexaenoyl-CoA; Glycerol 3-phosphate; Hydrogen Ion; LysoPA(22:4(7Z,10Z,13Z,16Z)/0:0); NAD; NADH; PA(22:4(7Z,10Z,13Z,16Z)/18:3(9Z,12Z,15Z)); Phosphate; TG(22:4(7Z,10Z,13Z,16Z)/18:3(9Z,12Z,15Z)/22:6(4Z,7Z,10Z,13Z,16Z,19Z)); Water; α-Linolenoyl-CoA

## Reactions among these elements
1. Dihydroxyacetone phosphate + NADH => Glycerol 3-phosphate + NAD; catalysed by Glycerol-3-phosphate dehydrogenase [NAD(+)], cytoplasmic (Gpd1)
2. Adrenoyl-CoA + Glycerol 3-phosphate => Coenzyme A + LysoPA(22:4(7Z,10Z,13Z,16Z)/0:0); catalysed by Glycerol-3-phosphate acyltransferase (Gpam)
3. LysoPA(22:4(7Z,10Z,13Z,16Z)/0:0) + α-Linolenoyl-CoA => Coenzyme A + PA(22:4(7Z,10Z,13Z,16Z)/18:3(9Z,12Z,15Z)); catalysed by 1-Acyl-sn-glycerol-3-phosphate acyltransferase
4. PA(22:4(7Z,10Z,13Z,16Z)/18:3(9Z,12Z,15Z)) + Water => DG(22:4(7Z,10Z,13Z,16Z)/18:3(9Z,12Z,15Z)/0:0) + Phosphate; catalysed by Phosphatidate phosphatase
5. DG(22:4(7Z,10Z,13Z,16Z)/18:3(9Z,12Z,15Z)/0:0) + Docosahexaenoyl-CoA => TG(22:4(7Z,10Z,13Z,16Z)/18:3(9Z,12Z,15Z)/22:6(4Z,7Z,10Z,13Z,16Z,19Z)) + Coenzyme A; catalysed by Diacylglycerol O-acyltransferase